Opt83332_1_SEED_model, Mycobacterium Tuberculosis H37Rv (wbryant/incognito): Biotin metabolism
Organism: Mycobacterium tuberculosis H37Rv
4 reactions and 4 genes.
The model file names no subsystems; reactions are grouped by the subsystem or pathway that their identifiers have in BiGG, VMH, KEGG or MetaCyc, so a group may be only a fragment of its pathway.

- PPi + Biotinyl-5-AMP => H+ + ATP + BIOT in the cytosol. Biotin:CoA ligase (AMP-forming) (EC 6.3.4.10), encoded by birA.
- H+ + Pimeloyl-CoA + L-Alanine => CO2 + 8-Amino-7-oxononanoate + CoA in the cytosol. 6-Carboxyhexanoyl-CoA:L-alanine C-carboxyhexanoyltransferase (EC 2.3.1.47), encoded by bioF1.
- S-Adenosyl-L-methionine + 8-Amino-7-oxononanoate <=> S-Adenosyl-4-methylthio-2-oxobutanoate + 7-8-Diaminononanoate in the cytosol. S-Adenosyl-L-methionine:8-amino-7-oxononanoate aminotransferase (EC 2.6.1.62), encoded by bioA.
- ATP + CO2 + 7-8-Diaminononanoate => Dethiobiotin + 3 H+ + Phosphate + ADP in the cytosol. 7,8-Diaminononanoate:carbon-dioxide cyclo-ligase (EC 6.3.3.3), encoded by bioD.

Genes: birA, bioF1, bioD, bioA